# Cardiolipin Biosynthesis CL(14:0/18:0/i-22:0/a-25:0) (SMP0200855)

Organism: Homo sapiens
Category: Metabolic

## Description
Cardiolipin (CL) is an important component of the inner mitochondrial membrane where it constitutes about 20% of the total lipid composition. It is essential for the optimal function of numerous enzymes that are involved in mitochondrial energy metabolism (Wikipedia). Cardiolipin biosynthesis occurs mainly in the mitochondria, but there also exists an alternative synthesis route for CDP-diacylglycerol that takes place in the endoplasmic reticulum. This second route may supplement this pathway. All membrane-localized enzymes are coloured dark green in the image. First, dihydroxyacetone phosphate (or glycerone phosphate) from glycolysis is used by the cytosolic enzyme glycerol-3-phosphate dehydrogenase [NAD(+)] to synthesize sn-glycerol 3-phosphate. Second, the mitochondrial outer membrane enzyme glycerol-3-phosphate acyltransferase esterifies an acyl-group to the sn-1 position of sn-glycerol 3-phosphate to form 1-acyl-sn-glycerol 3-phosphate (lysophosphatidic acid or LPA). Third, the enzyme 1-acyl-sn-glycerol-3-phosphate acyltransferase converts LPA into phosphatidic acid (PA or 1,2-diacyl-sn-glycerol 3-phosphate) by esterifying an acyl-group to the sn-2 position of the glycerol backbone. PA is then transferred to the inner mitochondrial membrane to continue cardiolipin synthesis. Fourth, magnesium-dependent phosphatidate cytidylyltransferase catalyzes the conversion of PA into CDP-diacylglycerol. Fifth, CDP-diacylglycerol--glycerol-3-phosphate 3-phosphatidyltransferase synthesizes phosphatidylglycerophosphate (PGP). Sixth, phosphatidylglycerophosphatase and protein-tyrosine phosphatase dephosphorylates PGP to form phosphatidylglycerol (PG). Last, cardiolipin synthase catalyzes the synthesis of cardiolipin by transferring a phosphatidyl group from a second CDP-diacylglycerol to PG. It requires a divalent metal cation cofactor.

## Proteins
Glycerol-3-phosphate dehydrogenase [NAD(+)], cytoplasmic (GPD1, P21695); 1-Acyl-sn-glycerol-3-phosphate acyltransferase epsilon (AGPAT5, Q9NUQ2); Phosphatidate cytidylyltransferase 2 (CDS2, O95674); CDP-diacylglycerol--glycerol-3-phosphate 3-phosphatidyltransferase, mitochondrial (PGS1, Q32NB8); Phosphatidylglycerophosphatase and protein-tyrosine phosphatase 1 (PTPMT1, Q8WUK0); Cardiolipin synthase (CRLS1, Q9UJA2); Glycerol-3-phosphate acyltransferase

## Genes in the diagram
GPAM

## Metabolites
CDP-DG(14:0/18:0); CDP-DG(i-22:0/a-25:0); Coenzyme A; Cytidine monophosphate; Cytidine triphosphate; Dihydroxyacetone phosphate; Glycerol 3-phosphate; Hydrogen Ion; LysoPA(14:0/0:0); NAD; NADH; PA(14:0/18:0); PG(16:0/16:0); PGP(14:0/18:0); Phosphate; Pyrophosphate; Stearoyl-CoA; Tetradecanoyl-CoA ; Water

## Reactions among these elements
1. Dihydroxyacetone phosphate + NADH => Glycerol 3-phosphate + NAD; catalyst: Glycerol-3-phosphate dehydrogenase [NAD(+)], cytoplasmic (GPD1)
2. CDP-DG(14:0/18:0) + Glycerol 3-phosphate => PGP(14:0/18:0) + Cytidine monophosphate; catalyst: CDP-diacylglycerol--glycerol-3-phosphate 3-phosphatidyltransferase, mitochondrial
3. Tetradecanoyl-CoA  + Glycerol 3-phosphate => Coenzyme A + LysoPA(14:0/0:0); catalyst: Glycerol-3-phosphate acyltransferase (GPAM), glycerol-3-phosphate acyltransferase
4. LysoPA(14:0/0:0) + Stearoyl-CoA => Coenzyme A + PA(14:0/18:0); catalyst: 1-Acyl-sn-glycerol-3-phosphate acyltransferase epsilon

## References
PMID 16678169, PMID 21173190, PMID 22409430, PMID 18238778, PMID 24549054, PMID 7772607, PMID 14702039, PMID 17974005